Cardiolipin Biosynthesis CL(i-13:0/a-13:0/i-15:0/i-17:0) (SMP0055436, PW056353)

Organism: Homo sapiens
Category: Metabolite Pathway / Disease

Summary
Cardiolipin (CL) is an important component of the inner mitochondrial membrane where it constitutes about 20% of the total lipid composition. It is essential for the optimal function of numerous enzymes that are involved in mitochondrial energy metabolism. (Wikipedia) Cardiolipin biosynthesis occurs mainly in the mitochondria, but there also exists an alternative synthesis route for CDP-diacylglycerol that takes place in the endoplasmic reticulum. This second route may supplement this pathway. All membrane-localized enzymes are coloured dark green in the image. First, dihydroxyacetone phosphate (or glycerone phosphate) from glycolysis is used by the cytosolic enzyme glycerol-3-phosphate dehydrogenase [NAD(+)] to synthesize sn-glycerol 3-phosphate. Second, the mitochondrial outer membrane enzyme glycerol-3-phosphate acyltransferase esterifies an acyl-group to the sn-1 position of sn-glycerol 3-phosphate to form 1-acyl-sn-glycerol 3-phosphate (lysophosphatidic acid or LPA). Third, the enzyme 1-acyl-sn-glycerol-3-phosphate acyltransferase converts LPA into phosphatidic acid (PA or 1,2-diacyl-sn-glycerol 3-phosphate) by esterifying an acyl-group to the sn-2 position of the glycerol backbone. PA is then transferred to the inner mitochondrial membrane to continue cardiolipin synthesis. Fourth, magnesium-dependent phosphatidate cytidylyltransferase catalyzes the conversion of PA into CDP-diacylglycerol. Fifth, CDP-diacylglycerol--glycerol-3-phosphate 3-phosphatidyltransferase synthesizes phosphatidylglycerophosphate (PGP). Sixth, phosphatidylglycerophosphatase and protein-tyrosine phosphatase dephosphorylates PGP to form phosphatidylglycerol (PG). Last, cardiolipin synthase catalyzes the synthesis of cardiolipin by transferring a phosphatidyl group from a second CDP-diacylglycerol to PG. It requires a divalent metal cation cofactor. Newly synthesized cardiolipins undergo remodeling, a process carried out by the enzyme tafazzin. A mutated tafazzin gene disrupts this post-synthetic remodeling and causes Barth syndrome (BTHS), an X-linked human disease (PMID: 16973164). BTHS patients seem to lack acyl specificity and consequently, many potential cardiolipin species can exist (PMID: 16226238).

Proteins
Phosphatidate cytidylyltransferase 2 (CDS2, O95674); Cardiolipin synthase (CRLS1, Q9UJA2); CDP-diacylglycerol--glycerol-3-phosphate 3-phosphatidyltransferase, mitochondrial (PGS1, Q32NB8); Glycerol-3-phosphate acyltransferase 1, mitochondrial (GPAM, Q9HCL2); Glycerol-3-phosphate dehydrogenase [NAD(+)], cytoplasmic (GPD1, P21695); Phosphatidylglycerophosphatase and protein-tyrosine phosphatase 1 (PTPMT1, Q8WUK0); 1-acyl-sn-glycerol-3-phosphate acyltransferase epsilon (AGPAT5, Q9NUQ2)

Metabolites
Anteisotridecanoyl-CoA; CDP-DG(i-13:0/a-13:0); CDP-DG(i-15:0/i-17:0); CL(i-13:0/a-13:0/i-15:0/i-17:0); Coenzyme A; Cytidine monophosphate; Cytidine triphosphate; Dihydroxyacetone phosphate; Glycerol 3-phosphate; Hydrogen Ion; Isotridecanoyl-CoA; LPA(i-13:0/0:0); NAD; NADH; PA(i-13:0/a-13:0); PG(i-13:0/a-13:0); PGP(i-13:0/a-13:0); Phosphate; Pyrophosphate; Water

Reactions
1. NADH + Dihydroxyacetone phosphate + Hydrogen Ion => NAD + Glycerol 3-phosphate; enzyme: Glycerol-3-phosphate dehydrogenase [NAD(+)], cytoplasmic (GPD1)
2. Isotridecanoyl-CoA + Glycerol 3-phosphate => Coenzyme A + LPA(i-13:0/0:0); enzyme: Glycerol-3-phosphate acyltransferase 1, mitochondrial (GPAM)
3. Anteisotridecanoyl-CoA + LPA(i-13:0/0:0) => Coenzyme A + PA(i-13:0/a-13:0); enzyme: 1-acyl-sn-glycerol-3-phosphate acyltransferase epsilon (AGPAT5)
4. Cytidine triphosphate + PA(i-13:0/a-13:0) => CDP-DG(i-13:0/a-13:0) + Pyrophosphate; enzyme: Phosphatidate cytidylyltransferase 2 (CDS2); EC 2.7.7.41
5. CDP-DG(i-13:0/a-13:0) + Glycerol 3-phosphate => Cytidine monophosphate + PGP(i-13:0/a-13:0); enzyme: CDP-diacylglycerol--glycerol-3-phosphate 3-phosphatidyltransferase, mitochondrial (PGS1); EC 2.7.8.5
6. PGP(i-13:0/a-13:0) + Water => PG(i-13:0/a-13:0) + Phosphate; enzyme: Phosphatidylglycerophosphatase and protein-tyrosine phosphatase 1 (PTPMT1)
7. CDP-DG(i-15:0/i-17:0) + PG(i-13:0/a-13:0) => Cytidine monophosphate + CL(i-13:0/a-13:0/i-15:0/i-17:0); enzyme: Cardiolipin synthase (CRLS1)

Linked pathways
Glycolysis via Dihydroxyacetone phosphate

References
PMID 16678169, PMID 21173190, PMID 22409430, PMID 18238778, PMID 16460752, PMID 24549054, PMID 7772607, PMID 14702039, PMID 17974005